Pathway: Glycolysis / Gluconeogenesis - Klebsiella michiganensis M1
KEGG pathway kom00010
Organism: Klebsiella michiganensis M1 (Prokaryotes > Bacteria > Enterobacteria > Klebsiella)
Derived from the reference map by orthology, which does not show that the pathway is active here.
Class: Metabolism > Carbohydrate metabolism

## Glycolysis (Embden-Meyerhof pathway), glucose => pyruvate (module M00001, complete in this genome)
1) alpha-D-Glucose => alpha-D-Glucose 6-phosphate. ATP + alpha-D-Glucose <=> ADP + alpha-D-Glucose 6-phosphate (R01786, EC 2.7.1.2). Catalysed by glucokinase: glk (HR38_24865).
2) alpha-D-Glucose 6-phosphate <=> D-Fructose 6-phosphate (R13199, EC 5.3.1.9). Catalysed by glucose-6-phosphate isomerase: pgi (HR38_06850).
3) D-Fructose 6-phosphate => D-Fructose 1,6-bisphosphate. ATP + D-Fructose 6-phosphate <=> ADP + D-Fructose 1,6-bisphosphate (R00756, EC 2.7.1.11). Catalysed by 6-phosphofructokinase 1: HR38_05800, HR38_05510; 6-phosphofructokinase 2: HR38_21240.
4) D-Fructose 1,6-bisphosphate <=> Glycerone phosphate + D-Glyceraldehyde 3-phosphate (R01068, EC 4.1.2.13). Catalysed by fructose-bisphosphate aldolase, class II: HR38_00950, HR38_05525, HR38_04610, HR38_04615; fructose-bisphosphate aldolase, class I: HR38_23560.
5) Glycerone phosphate <=> D-Glyceraldehyde 3-phosphate. D-Glyceraldehyde 3-phosphate <=> Glycerone phosphate (R01015, EC 5.3.1.1). Catalysed by triosephosphate isomerase (TIM): HR38_04535.
6) D-Glyceraldehyde 3-phosphate <=> 3-Phospho-D-glyceroyl phosphate. D-Glyceraldehyde 3-phosphate + Orthophosphate + NAD+ <=> 3-Phospho-D-glyceroyl phosphate + NADH + H+ (R01061, EC 1.2.1.12). Catalysed by glyceraldehyde 3-phosphate dehydrogenase (phosphorylating): HR38_17700, HR38_17870, HR38_16275.
7) 3-Phospho-D-glyceroyl phosphate <=> 3-Phospho-D-glycerate. ATP + 3-Phospho-D-glycerate <=> ADP + 3-Phospho-D-glyceroyl phosphate (R01512, EC 2.7.2.3). Catalysed by phosphoglycerate kinase: HR38_00955.
8) 3-Phospho-D-glycerate <=> 2-Phospho-D-glycerate. 2-Phospho-D-glycerate <=> 3-Phospho-D-glycerate (R01518, EC 5.4.2.11, 5.4.2.12). Catalysed by 2,3-bisphosphoglycerate-dependent phosphoglycerate mutase: gpmA (HR38_13570); 2,3-bisphosphoglycerate-independent phosphoglycerate mutase: HR38_04320; 2,3-bisphosphoglycerate-dependent phosphoglycerate mutase: HR38_09105.
9) 2-Phospho-D-glycerate <=> Phosphoenolpyruvate. 2-Phospho-D-glycerate <=> Phosphoenolpyruvate + H2O (R00658, EC 4.2.1.11). Catalysed by enolase 1/2/3: eno (HR38_27265).
10) Phosphoenolpyruvate => Pyruvate. ATP + Pyruvate <=> ADP + Phosphoenolpyruvate (R00200, EC 2.7.1.40). Catalysed by pyruvate kinase: HR38_21045, HR38_22175.

## Gluconeogenesis, oxaloacetate => fructose-6P (module M00003, complete in this genome)
1) Oxaloacetate => Phosphoenolpyruvate. ATP + Oxaloacetate <=> ADP + Phosphoenolpyruvate + CO2 (R00341, EC 4.1.1.49). Catalysed by phosphoenolpyruvate carboxykinase (ATP): HR38_21670, HR38_03240.
2) Phosphoenolpyruvate <=> 2-Phospho-D-glycerate. Reaction R00658 (eno), as in step 9 of module M00001.
3) 2-Phospho-D-glycerate <=> 3-Phospho-D-glycerate. Reaction R01518 (gpmA, HR38_04320, HR38_09105), as in step 8 of module M00001.
4) 3-Phospho-D-glycerate <=> 3-Phospho-D-glyceroyl phosphate. Reaction R01512 (HR38_00955), as in step 7 of module M00001.
5) 3-Phospho-D-glyceroyl phosphate <=> D-Glyceraldehyde 3-phosphate. Reaction R01061 (HR38_17700, HR38_17870, HR38_16275), as in step 6 of module M00001.
6) D-Glyceraldehyde 3-phosphate <=> Glycerone phosphate. Reaction R01015 (HR38_04535), as in step 5 of module M00001.
7) Glycerone phosphate + D-Glyceraldehyde 3-phosphate <=> D-Fructose 1,6-bisphosphate. Reaction R01068 (HR38_00950, HR38_05525, HR38_04610, HR38_04615, HR38_23560), as in step 4 of module M00001.
8) D-Fructose 1,6-bisphosphate => D-Fructose 6-phosphate. D-Fructose 1,6-bisphosphate + H2O <=> D-Fructose 6-phosphate + Orthophosphate (R00762, EC 3.1.3.11). Catalysed by fructose-1,6-bisphosphatase II: HR38_04515; fructose-1,6-bisphosphatase I: HR38_07825.

## Pyruvate oxidation, pyruvate => acetyl-CoA (module M00307, complete in this genome)
1) Pyruvate + Thiamin diphosphate => 2-(alpha-Hydroxyethyl)thiamine diphosphate. Pyruvate + Thiamin diphosphate <=> 2-(alpha-Hydroxyethyl)thiamine diphosphate + CO2 (R00014, EC 1.2.4.1). Catalysed by pyruvate dehydrogenase E1 component: aceE (HR38_09775).
2) 2-(alpha-Hydroxyethyl)thiamine diphosphate + Enzyme N6-(lipoyl)lysine <=> [Dihydrolipoyllysine-residue acetyltransferase] S-acetyldihydrolipoyllysine + Thiamin diphosphate (R03270, EC 1.2.4.1). Catalysed by pyruvate dehydrogenase E1 component: aceE.
3) [Dihydrolipoyllysine-residue acetyltransferase] S-acetyldihydrolipoyllysine <=> Acetyl-CoA + Enzyme N6-(dihydrolipoyl)lysine. Acetyl-CoA + Enzyme N6-(dihydrolipoyl)lysine <=> CoA + [Dihydrolipoyllysine-residue acetyltransferase] S-acetyldihydrolipoyllysine (R02569, EC 2.3.1.12). Catalysed by pyruvate dehydrogenase E2 component (dihydrolipoyllysine-residue acetyltransferase): aceF (HR38_09780), HR38_18780.
- Alternative to steps 1-3: Pyruvate => Acetyl-CoA. Pyruvate + CoA + NAD+ <=> Acetyl-CoA + CO2 + NADH + H+ (R00209, EC 1.2.1.104). Catalysed by pyruvate dehydrogenase E1 component: aceE; dihydrolipoyl dehydrogenase: HR38_09785, HR38_18775; pyruvate dehydrogenase E2 component (dihydrolipoyllysine-residue acetyltransferase): aceF, HR38_18780. Alternatively: 2 Reduced ferredoxin + Acetyl-CoA + CO2 + 2 H+ <=> 2 Oxidized ferredoxin + Pyruvate + CoA (R01196, EC 1.2.7.1). Catalysed by pyruvate-ferredoxin/flavodoxin oxidoreductase: HR38_17425, HR38_23000. Alternatively: Pyruvate + CoA + Oxidized flavodoxin <=> Acetyl-CoA + CO2 + Reduced flavodoxin (R10866, EC 1.2.8.1). Catalysed by pyruvate-ferredoxin/flavodoxin oxidoreductase: HR38_17425, HR38_23000.
4) Enzyme N6-(dihydrolipoyl)lysine <=> Enzyme N6-(lipoyl)lysine. Enzyme N6-(dihydrolipoyl)lysine + NAD+ <=> Enzyme N6-(lipoyl)lysine + NADH + H+ (R07618, EC 1.8.1.4). Catalysed by dihydrolipoyl dehydrogenase: HR38_09785, HR38_18775.

## Further reactions
- alpha-D-Glucose <=> beta-D-Glucose (R01602, EC 5.1.3.3). Catalysed by aldose 1-epimerase: galM (HR38_13575), HR38_25560.
- beta-D-Glucose => beta-D-Glucose 6-phosphate. ATP + beta-D-Glucose <=> ADP + beta-D-Glucose 6-phosphate (R01600, EC 2.7.1.2). Catalysed by glucokinase: glk.
- alpha-D-Glucose 6-phosphate <=> beta-D-Glucose 6-phosphate (R02739, EC 5.1.3.15, 5.3.1.9). Catalysed by glucose-6-phosphate 1-epimerase: HR38_16270; glucose-6-phosphate isomerase: pgi.
- alpha-D-Glucose 6-phosphate <=> beta-D-Fructose 6-phosphate (R02740, EC 5.3.1.9). Catalysed by glucose-6-phosphate isomerase: pgi.
- Pyruvate <=> Phosphoenolpyruvate. ATP + Pyruvate + H2O <=> AMP + Phosphoenolpyruvate + Orthophosphate (R00199, EC 2.7.9.2). Catalysed by pyruvate, water dikinase: HR38_21145.
- Acetate => Acetyl-CoA. ATP + Acetate + CoA <=> AMP + Diphosphate + Acetyl-CoA (R00235, EC 6.2.1.1). Catalysed by acetyl-CoA synthetase: HR38_07140.
- Acetaldehyde <=> Acetate. Acetaldehyde + NADP+ + H2O <=> Acetate + NADPH + H+ (R00711, EC 1.2.1.-). Catalysed by aldehyde dehydrogenase: HR38_26445.
- (S)-Lactate <=> Pyruvate. (S)-Lactate + NAD+ <=> Pyruvate + NADH + H+ (R00703, EC 1.1.1.27). Catalysed by L-lactate dehydrogenase: ldh (HR38_19575).
- Ethanol <=> Acetaldehyde. Ethanol + NADP+ <=> Acetaldehyde + NADPH + H+ (R00746, EC 1.1.1.2). Catalysed by alcohol/geraniol dehydrogenase (NADP+): HR38_08150; alcohol dehydrogenase (NADP+): HR38_00675, HR38_04695.
- Ethanol <=> Acetaldehyde. Ethanol + NAD+ <=> Acetaldehyde + NADH + H+ (R00754, EC 1.1.1.1). Catalysed by alcohol dehydrogenase: HR38_05710; S-(hydroxymethyl)glutathione dehydrogenase / alcohol dehydrogenase: HR38_17925, HR38_01335; alcohol dehydrogenase: HR38_25135; acetaldehyde dehydrogenase / alcohol dehydrogenase: HR38_21320.
- D-Glucose 1-phosphate => alpha-D-Glucose. D-Glucose 1-phosphate + H2O <=> alpha-D-Glucose + Orthophosphate (R00947, EC 3.1.3.10). Catalysed by glucose-1-phosphatase: HR38_15475; glucose-1-phosphatase: HR38_05410.
- D-Glucose 1-phosphate <=> alpha-D-Glucose 6-phosphate (R00959, EC 5.4.2.2). Catalysed by phosphoglucomutase: HR38_13200.
- D-Glucose => alpha-D-Glucose 6-phosphate. Protein N(pi)-phospho-L-histidine + D-Glucose <=> Protein histidine + alpha-D-Glucose 6-phosphate (R02738, EC 2.7.1.199). Catalysed by sugar PTS system EIIA component: HR38_25015; glucose PTS system EIICB or EIICBA component: HR38_15865; maltose/glucose PTS system EIICB component: HR38_20220.
- Salicin => Salicin 6-phosphate. Protein N(pi)-phospho-L-histidine + Salicin <=> Protein histidine + Salicin 6-phosphate (R04394, EC 2.7.1.-). Catalysed by beta-glucoside (arbutin/salicin/cellobiose) PTS system EIICB component: HR38_26750; sugar PTS system EIIA component: HR38_25015.
- Salicin 6-phosphate => beta-D-Glucose 6-phosphate. Salicin 6-phosphate + H2O <=> Salicyl alcohol + beta-D-Glucose 6-phosphate (R05134, EC 3.2.1.86). Catalysed by 6-phospho-beta-glucosidase: HR38_07960, HR38_16505; 6-phospho-beta-glucosidase: HR38_00130, HR38_12085, HR38_00830, HR38_23790, HR38_13985, HR38_26755, HR38_26840.
- Arbutin => Arbutin 6-phosphate. Protein N(pi)-phospho-L-histidine + Arbutin <=> Protein histidine + Arbutin 6-phosphate (R05132, EC 2.7.1.-). Catalysed by beta-glucoside (arbutin/salicin/cellobiose) PTS system EIICB component: HR38_26750; sugar PTS system EIIA component: HR38_25015.
- Arbutin 6-phosphate => beta-D-Glucose 6-phosphate. Arbutin 6-phosphate + H2O <=> Hydroquinone + beta-D-Glucose 6-phosphate (R05133, EC 3.2.1.86). Catalysed by 6-phospho-beta-glucosidase: HR38_07960, HR38_16505; 6-phospho-beta-glucosidase: HR38_00130, HR38_12085, HR38_00830, HR38_23790, HR38_13985, HR38_26755, HR38_26840.

## Modules complete in this genome
- Glycolysis, core module involving three-carbon compounds (M00002)
- Gluconeogenesis, oxaloacetate => fructose-6P (M00003)
- Glycolysis (Embden-Meyerhof pathway), glucose => pyruvate (M00001)
- Pyruvate oxidation, pyruvate => acetyl-CoA (M00307)
